iteration2_140601_ijo1366_netrxn_irreversible (dmccloskey/SBaaS), a genome-scale metabolic model of Escherichia coli str. K-12 substr. MG1655: subsystems with one or two reactions

1. Cob(1)alamin transport via ton system (extermal)
   Cob(I)alamin [extracellular] + H+ [periplasm] -> Cob(I)alamin [periplasm] + H+ [cytoplasm]
   Genes: btuB and (tonB and exbD and exbB)
2. D-glucose transport via diffusion (extracellular to periplasm) irreversible
   D-Glucose [extracellular] -> D-Glucose [periplasm]
   Genes: lamB
Subsystem: Transport, Outer Membrane

1. Glycolate dehydrogenase (NAD), EC 1.1.1.26, 1.1.1.29, 1.1.1.79
   NADH + Glyoxylate + H+ -> Glycolate + NAD+  (cytoplasm)
   Genes: ghrB or ghrA
2. Glycolate dehydrogenase (NADP), EC 1.1.1.79
   Glyoxylate + NADPH + H+ -> Glycolate + NADP+  (cytoplasm)
   Genes: ghrA or ghrB
Subsystem: Glyoxylate Metabolism